Pathway: Tyrosine metabolism - Enterococcus faecalis 62
KEGG pathway efl00350
Organism: Enterococcus faecalis 62 (Prokaryotes > Bacteria > Bacilli > Enterococcus)
The steps and any description are KEGG's general ones. This genome's genes are matched to them by orthology.
Class: Metabolism > Amino acid metabolism

[Reactions]
* 3,4-Dihydroxyphenylethyleneglycol <=> 3,4-Dihydroxymandelaldehyde. 3,4-Dihydroxyphenylethyleneglycol + NAD+ <=> 3,4-Dihydroxymandelaldehyde + NADH + H+ (R04880, EC 1.1.1.1). Catalysed by acetaldehyde dehydrogenase / alcohol dehydrogenase: adhE (EF62_1273).

[Other genes on the map]
* EF62_1003: tyrosine decarboxylase [K22330; EC 4.1.1.25]
